Photosynthesis/respiration in an organism or community that the file does not name
Subsystem of iDT1294Photo (wasd-2025/PNSB), a genome-scale metabolic model of an organism or community that the file does not name. It holds 17 reactions and 42 genes.
The model file names no subsystems; reactions are grouped by the subsystem or pathway that their identifiers have in BiGG, VMH, KEGG or MetaCyc, so a group may be only a fragment of its pathway.

1. Cytochrome bd oxidase (plastoquinone utilizing, non-proton translocating) (CYTBD4cm)
   O2 + 4 H+ + 2 Plastoquinol → 4 H+ + 2 H2O + 2 Plastoquinone  (unknown)
   Genes: RPE_RS02690 and RPE_RS02700

2. Carbonic anhydrase (HCO3E_1_cx)
   H+ + Bicarbonate ⇌ H2O + CO2  (unknown)
   Genes: RPE_RS11630 and RPE_RS01710 and RPE_RS03590

3. ATP synthase (thylakoid membrane) (ATPSum)
   3 Phosphate + 3 ADP + 13 H+ ⇌ 3 H2O + 10 H+ + 3 ATP  (unknown)
   Genes: RPE_RS01405 and RPE_RS01410 and RPE_RS01415 and RPE_RS01420 and RPE_RS23865 and RPE_RS23870 and RPE_RS23875 and RPE_RS23880

4. NAD(P)H dehydrogenase (plastoquinone-8 & 4 protons)( Thylakoid) (NDH_1_1_um_copy1)
   5 H+ + Plastoquinone + 2 Reduced ferredoxin → Plastoquinol + 2 Oxidized ferredoxin + 3 H+  (unknown)
   Genes: RPE_RS10410 or RPE_RS17780 or RPE_RS17785 or RPE_RS03550

5. Photosystem I (PSIum)
   0.01 O2 + 0.99 Oxidized ferredoxin + Plastocyanin(Cu+) + PSI reaction center P700, excited → Plastocyanin(Cu2+) + 0.01 Superoxide anion + 0.99 Reduced ferredoxin + PSI reaction center P700  (unknown)
   Genes: RPE_RS24995 and RPE_RS06705 and RPE_RS06710 and RPE_RS06715 and RPE_RS06720 and RPE_RS06815 and RPE_RS06820

6. Ferredoxin:NADPH oxidoreductase (FNOR_1)
   H+ + NADP+ + 2 Reduced ferredoxin ⇌ 2 Oxidized ferredoxin + NADPH  (unknown)
   Genes: RPE_RS06360

7. NAD(P)H dehydrogenase, carbon dioxide coupled (plastoquinone-8 & 4 protons)( Thylakoid) (NDH_1_4_um_copy1)
   CO2 + H2O + 4 H+ + Plastoquinone + 2 Reduced ferredoxin → Plastoquinol + Bicarbonate + 2 Oxidized ferredoxin + 3 H+  (unknown)
   Genes: RPE_RS08630 or (RPE_RS12690 and RPE_RS08660) or (RPE_RS127202 and RPE_RS12560 and RPE_RS12705 and RPE_RS12700 and RPE_RS08610) or (RPE_RS12655 and RPE_RS08635) or (RPE_RS12695 and RPE_RS08610 and RPE_RS04810)

8. Cytochrome bd oxidase (plastoquinone utilizing, non-proton translocating) (CYTBD4um)
   2 Plastoquinol + O2 + 4 H+ → 2 H2O + 2 Plastoquinone + 4 H+  (unknown)
   Genes: RPE_RS02690 and RPE_RS02700

9. Photosystem II (PSIIum)
   3.9996 H+ + 1.9998 Plastoquinone + 2 H2O + 4 PSII reaction center P680, excited + 0.0004 PSII D1 protein → 1.9998 Plastoquinol + O2 + 4 H+ + 4 PSII reaction center P680 + 0.0004 Damaged PSII D1 protein  (unknown)
   Genes: RPE_RS24995 and RPE_RS06705 and RPE_RS06710 and RPE_RS06715 and RPE_RS06720 and RPE_RS06815 and RPE_RS06820

10. Photosystem II charge separation (PSIICSum)
   Photosystem II excited chlorophyll A, Qy band (long wavelength) + PSII reaction center P680 → Chlorophyll a + PSII reaction center P680, excited  (unknown)
   Genes: RPE_RS24995 and RPE_RS06705 and RPE_RS06710 and RPE_RS06715 and RPE_RS06720 and RPE_RS06815 and RPE_RS06820

11. Photon absorption (680-700nm) (PHOA690um)
   Chlorophyll a + Photon (680nm-700nm) → 0.9 Photosystem I excited chlorophyll A, Qy band (long wavelength) + 0.1 Photosystem II excited chlorophyll A, Qy band (long wavelength)  (unknown)

12. Photosystem I charge separation (PSICSum)
   Photosystem I excited chlorophyll A, Qy band (long wavelength) + PSI reaction center P700 → Chlorophyll a + PSI reaction center P700, excited  (unknown)
   Genes: RPE_RS24995 and RPE_RS06705 and RPE_RS06710 and RPE_RS06715 and RPE_RS06720 and RPE_RS06815 and RPE_RS06820

13. Cytb6f complex (CBFCum)
   2 Plastocyanin(Cu2+) + Plastoquinol + 2 H+ → Plastoquinone + 2 Plastocyanin(Cu+) + 4 H+  (unknown)
   Genes: RPE_RS02700 and RPE_RS02705

14. Cytochrome aa3 oxidase (plastocyanin utilizing, H+/e-:  0.9) (CYOOum)
   O2 + 7.6 H+ + 4 Plastocyanin(Cu+) → 4 Plastocyanin(Cu2+) + 2 H2O + 3.6 H+  (unknown)
   Genes: (RPE_RS19310 and RPE_RS19335) or (RPE_RS23695 and RPE_RS23745)

15. NAD(P)H dehydrogenase (plastoquinone-8 & 4 protons)( Thylakoid) (NDH_1_1_um_copy2)
   5 H+ + Plastoquinone + 2 Reduced ferredoxin → Plastoquinol + 2 Oxidized ferredoxin + 3 H+  (unknown)
   Genes: RPE_RS10410 or RPE_RS17780 or RPE_RS17785 or RPE_RS03550 Closed in the default model.

16. NAD(P)H dehydrogenase, carbon dioxide coupled (plastoquinone-8 & 4 protons)( Thylakoid) (NDH_1_4_um_copy2)
   CO2 + H2O + 4 H+ + Plastoquinone + 2 Reduced ferredoxin → Plastoquinol + Bicarbonate + 2 Oxidized ferredoxin + 3 H+  (unknown)
   Genes: RPE_RS10410 or RPE_RS17780 or RPE_RS17785 or RPE_RS03550 Closed in the default model.

17. Non-growth associated maintenance: PSII D1 protein repair (NGAM_D1um)
   720 GTP + 1080 H2O + 360 ATP + Damaged PSII D1 protein → 720 GDP + 1080 Phosphate + 360 ADP + 1080 H+ + PSII D1 protein  (unknown)

Genes: RPE_RS10410, RPE_RS17780, RPE_RS17785, RPE_RS03550, RPE_RS24995, RPE_RS06705, RPE_RS06710, RPE_RS06715, RPE_RS06720, RPE_RS06815, RPE_RS06820, RPE_RS02690, RPE_RS02700, RPE_RS19310, RPE_RS19335, RPE_RS23695, RPE_RS23745, RPE_RS06360, RPE_RS11630, RPE_RS01710, RPE_RS03590, RPE_RS08630, RPE_RS12690, RPE_RS08660, RPE_RS127202, RPE_RS12560, RPE_RS12705, RPE_RS12700, RPE_RS08610, RPE_RS12655, RPE_RS08635, RPE_RS12695, RPE_RS04810, RPE_RS01405, RPE_RS01410, RPE_RS01415, RPE_RS01420, RPE_RS23865, RPE_RS23870, RPE_RS23875, RPE_RS23880, RPE_RS02705